Gut microbiome atlas model msp_0045: alpha-Linolenic acid metabolism
Organism: Ruminococcus bromii 2 (metagenomic species pangenome msp_0045)
3 reactions.
The model file names no subsystems; reactions are grouped by the subsystem or pathway that their identifiers have in BiGG, VMH, KEGG or MetaCyc, so a group may be only a fragment of its pathway.

1. rxn07679, EC 4.2.1.17, 4.2.1.74
   H2O + trans-2-Enoyl-OPC8-CoA -> 3-Hydroxy-OPC8-CoA  (cytosol)

2. rxn07683, EC 4.2.1.17, 4.2.1.74
   H2O + trans-2-Enoyl-OPC6-CoA -> 3-Hydroxy-OPC6-CoA  (cytosol)

3. rxn07687, EC 4.2.1.17, 4.2.1.74
   H2O + trans-2-Enoyl-OPC4-CoA -> 3-Hydroxy-OPC4-CoA  (cytosol)